# Phospholipid Biosynthesis CL(15:1(9Z)/15:1(9Z)/18:1(9Z)/24:0) (PW761518)

Organism: Escherichia coli
Category: Metabolic

## Summary
Phospholipids are membrane components in E. coli. The major phospholipids of E. coli are phosphatidylethanolamine, phosphatidylglycerol and cardiolipin. All phospholipids contain sn-glycerol-3-phosphate esterified with fatty acids at the sn-1 and sn-2 positions. The reaction starts from a glycerone phosphate (dihydroxyacetone phosphate) produced in glycolysis. The glycerone phosphate is transformed to a sn-glycerol 3-phosphate (glycerol 3 phosphate) by NADPH driven glycerol-3-phosphate dehydrogenase. Sn-glycerol 3-phosphate is transformed to a 1-acyl-sn-glycerol 3-phosphate(1-oleyl-2-lyso-phosphatidate , 1-palmitoylglycerol 3-phosphate , 1-stearoyl-sn-glycerol 3-phosphate). This can be achieve by a sn-glycerol-3-phosphate 1-0-acyltransferase that interacts either with a long-chain acyl-CoA or with an acyl-[acp]. The 1-acyl-sn-glycerol 3-phosphate is transformed into a 1,2-diacyl-sn-glycerol 3-phosphate through a 1-acylglycerol-3-phosphate O-acyltransferase. This compound is then converted into a CPD-diacylglycerol through a CTP (phosphatidate cytididyltransferase. CPD-diacylglycerol can be transformed either to a L-1-phosphatidylserine or a L-1-phosphatidylglycerol-phosphate through a phosphatidylserine synthase or a phosphatidylglycerophosphate synthase respectively. The L-1-phosphatidylserine transforms into L-1-phosphatidylethanolamine through a phosphatidylserine decarboxylase, o the other hand L-1-phosphatidylglycerol-phosphate gets transformed into a L-1-phosphatidyl-glycerol through a phosphatidylglycerophosphatase. These 2 products combines produce a cardiolipin and a ethanolamine. The L-1 phosphatidyl-glycerol can also interact with cardiolipin synthase resulting in a glycerol and a cardiolipin.

## References
PMID 26443744